EMBL GEMs Clostridium pasteurianum GL11: Lysine biosynthesis
Organism: Clostridium pasteurianum GL11
3 reactions and 2 genes.
The model file names no subsystems; reactions are grouped by the subsystem or pathway that their identifiers have in BiGG, VMH, KEGG or MetaCyc, so a group may be only a fragment of its pathway.

reaction | equation | compartment | EC | gene rule | PMID
L-2,3,4,5-tetrahydrodipicolinate N2-acetyltransferase | Acetyl-CoA + H2O + 2,3,4,5-Tetrahydrodipicolinate => CoA + N-Acetyl-L-2-amino-6-oxopimelate | cytosol | 2.3.1.89 | WP_066021815.1 | -
E N-acetyl-L,L-diaminopimelate aminotransferase | L-Glutamate + N-Acetyl-L-2-amino-6-oxopimelate <=> 2-Oxoglutarate + N6-Acetyl-LL-2,6-diaminoheptanedioate | cytosol | 2.6.1.- | WP_066022518.1 | -
N-acetyl-L,L-diaminopimelate deacetylase | H2O + N6-Acetyl-LL-2,6-diaminoheptanedioate <=> LL-2,6-Diaminoheptanedioate + Acetate | cytosol | 3.5.1.47 | - | -

Genes: WP_066022518.1, WP_066021815.1